Organism: Bos taurus
Category: Metabolic

## Summary
A triglyceride (TG, triacylglycerol, TAG, or triacylglyceride) is an ester derived from glycerol and three fatty acids. Triglycerides are the main constituents of body fat in humans and other animals, as well as vegetable fat. They are also present in the blood to enable the bidirectional transference of adipose fat and blood glucose from the liver, and are a major component of human skin oils (Wikipedia). De novo biosynthesis of triglycerides is also known as the phosphatidic acid pathway, and it is mainly associated with the liver and adipose tissue. All membrane-localized enzymes are coloured dark green in the image. First, dihydroxyacetone phosphate (or glycerone phosphate) from glycolysis is used by the cytosolic enzyme glycerol-3-phosphate dehydrogenase [NAD(+)] to synthesize sn-glycerol 3-phosphate. Second, the mitochondrial outer membrane enzyme glycerol-3-phosphate acyltransferase esterifies an acyl-group to the sn-1 position of sn-glycerol 3-phosphate to form 1-acyl-sn-glycerol 3-phosphate (lysophosphatidic acid or LPA). The next three steps are localized to the endoplasmic reticulum membrane. The enzyme 1-acyl-sn-glycerol-3-phosphate acyltransferase converts LPA into phosphatidic acid (1,2-diacyl-sn-glycerol 3-phosphate) by esterifying an acyl-group to the sn-2 position of the glycerol backbone. Next, magnesium-dependent phosphatidate phosphatase catalyzes the conversion of phosphatidic acid into diacylglycerol. Last, the enzyme diacylglycerol O-acyltransferase synthesizes triacylglycerol from diacylglycerol and a fatty acyl-CoA.

## Proteins
Glycerol-3-phosphate dehydrogenase [NAD(+)], cytoplasmic (GPD1, Q5EA88); Dihydroxyacetone phosphate acyltransferase (GNPAT, A4IF87); Lipin 1 (LPIN1, E1BPE8); Diacylglycerol O-acyltransferase 1 (DGAT1, Q8MK44); 1-acyl-sn-glycerol-3-phosphate acyltransferase alpha (AGPAT1, Q95JH2)

## Metabolites
Coenzyme A; DG(i-21:0/i-12:0/0:0); Dihydroxyacetone phosphate; Glycerol 3-phosphate; Hydrogen Ion; Isododecanoyl-CoA; Isoheneicosanoyl-CoA; LPA(i-21:0/0:0); NAD; NADH; PA(i-21:0/i-12:0); Phosphate; TG(i-21:0/i-12:0/i-12:0); Water

## Reactions
1. NADH + Dihydroxyacetone phosphate + Hydrogen Ion => NAD + Glycerol 3-phosphate; catalysed by Glycerol-3-phosphate dehydrogenase [NAD(+)], cytoplasmic (GPD1)
2. Isoheneicosanoyl-CoA + Glycerol 3-phosphate => Coenzyme A + LPA(i-21:0/0:0); catalysed by Dihydroxyacetone phosphate acyltransferase (GNPAT)
3. Transport: LPA(i-21:0/0:0) [Mitochondrial Outer Membrane] => LPA(i-21:0/0:0) [Endoplasmic Reticulum Membrane]
4. Isododecanoyl-CoA + LPA(i-21:0/0:0) => Coenzyme A + PA(i-21:0/i-12:0); catalysed by 1-acyl-sn-glycerol-3-phosphate acyltransferase alpha (AGPAT1)
5. Water + PA(i-21:0/i-12:0) => DG(i-21:0/i-12:0/0:0) + Phosphate; catalysed by Lipin 1 (LPIN1)
6. DG(i-21:0/i-12:0/0:0) + Isododecanoyl-CoA => Coenzyme A + TG(i-21:0/i-12:0/i-12:0); catalysed by Diacylglycerol O-acyltransferase 1 (DGAT1)

## Linked pathways
Glycolysis via Dihydroxyacetone phosphate

Pathway: De Novo Triacylglycerol Biosynthesis TG(i-21:0/i-12:0/i-12:0) (SMP0111421, PW112464)